Path2Models BMID000000140423: Chloroalkane and chloroalkene degradation
Organism: Pseudomonas putida (strain GB-1)
10 reactions and 11 genes.
The model assigns no subsystems; reactions are grouped by the KEGG pathway of their KEGG reaction, so a group may be only a fragment of its pathway. Arrows are two-way because the pipeline did not curate directions.

reaction | equation | compartment | EC | gene rule | PMID
R05237 | H2O + trans-3-Chloroallyl aldehyde <=> 2 H(+) + 3-chloroacrylate | intracellular | 1.2.1.3 | PputGB1_0590 or PputGB1_2186 or PputGB1_3123 or PputGB1_5310 | -
R05238 | H2O + cis-3-Chloroallyl aldehyde <=> 2 H(+) + cis-3-Chloroacrylic acid | intracellular | 1.2.1.3 | PputGB1_0590 or PputGB1_2186 or PputGB1_3123 or PputGB1_5310 | -
trans-3-Chloro-2-propene-1-ol:NAD+ oxidoreductase | H(+) + NADH(2-) + trans-3-Chloroallyl aldehyde <=> 3-chloroprop-2-en-1-ol + NAD(+) | intracellular | 1.1.1.1 | PputGB1_1170 or PputGB1_3554 | -
cis-3-chloro-2-propene-1-ol:NAD+ oxidoreductase | H(+) + NADH(2-) + cis-3-Chloroallyl aldehyde <=> cis-3-chloroprop-2-en-1-ol + NAD(+) | intracellular | 1.1.1.1 | PputGB1_1170 or PputGB1_3554 | -
Formaldehyde:NAD+ oxidoreductase | H2O + formaldehyde + NAD(+) <=> 2 H(+) + NADH(2-) + formate | intracellular | 1.2.1.22, 1.2.1.24, 1.2.1.3, 1.2.1.32, 1.2.1.46, 1.5.1.12 | PputGB1_0351 or MetaCyc_GIXB_362_MONOMER | -
toluene dioxygenase | 5 H(+) + 2 formate + 3 Cl(-) + NAD(+) <=> H(+) + NADH(2-) + trichloroethene + 2 H2O + dioxygen | intracellular | 1.14.12.11 | PputGB1_2815 | -
toluene dioxygenase | 4 H(+) + 3 Cl(-) + glyoxylate + NAD(+) <=> H(+) + NADH(2-) + trichloroethene + H2O + dioxygen | intracellular | 1.14.12.11 | PputGB1_2815 | -
Chloroacetaldehyde:NAD+ oxidoreductase | 2 H(+) + NADH(2-) + chloroacetate <=> chloroacetaldehyde + H2O + NAD(+) | intracellular | 1.2.1.-, 1.2.1.3 | PputGB1_0590 or PputGB1_2186 or PputGB1_3123 or PputGB1_5310 | -
2-chloroethanol:cytochrome c oxidoreductase | 2 H(+) + chloroacetaldehyde + 2 ferrocytochrome c <=> 2 ferricytochrome c + 2-chloroethanol | intracellular | 1.1.2.8 | PputGB1_3124 or PputGB1_3129 | -
2-chloroethanol:cytochrome c oxidoreductase | 2 H(+) + 2 a reduced cytochrome cL + chloroacetaldehyde <=> 2-chloroethanol + 2 Cytochrome cL | intracellular | 1.1.2.7 | PputGB1_3124 or PputGB1_3129 | -

Genes: PputGB1_1170, PputGB1_3554, PputGB1_0590, PputGB1_2186, PputGB1_3123, PputGB1_5310, PputGB1_0351, MetaCyc_GIXB_362_MONOMER, PputGB1_3124, PputGB1_3129, PputGB1_2815